A KEGG organism pathway
Organism: Geothrix sp. L227-G1 (Prokaryotes > Bacteria > Acidobacteriota > Geothrix)
Projected from a reference pathway through KEGG orthologs, so not all of it need apply to this organism.
Only part of this genome's gene assignments is listed here.

Reaction sequence 1 (genes listed for only part of it):
1) Acetyl-CoA + Oxaloacetate <=> Citrate. Reaction R00351.
2) Citrate <=> cis-Aconitate. Citrate <=> cis-Aconitate + H2O (R01325, EC 4.2.1.3). Catalysed by aconitate hydratase 2 / 2-methylisocitrate dehydratase: acnB (QOZ81_000876).
3) cis-Aconitate <=> Isocitrate. Isocitrate <=> cis-Aconitate + H2O (R01900, EC 4.2.1.3). Catalysed by aconitate hydratase 2 / 2-methylisocitrate dehydratase: acnB.
4) Isocitrate => Glyoxylate. Isocitrate <=> Succinate + Glyoxylate (R00479, EC 4.1.3.1). Catalysed by isocitrate/methylisocitrate lyase: aceA (QOZ81_002971).
5) Acetyl-CoA + Glyoxylate => (S)-Malate. Reaction R00472 or R00473 then R10612.
6) (S)-Malate <=> Oxaloacetate. Reaction R00342.

Further reactions:
* Acetyl-CoA => Acetoacetyl-CoA. 2 Acetyl-CoA <=> CoA + Acetoacetyl-CoA (R00238, EC 2.3.1.9). Catalysed by acetyl-CoA C-acetyltransferase: QOZ81_001379.
* (2S)-Ethylmalonyl-CoA <=> (2R)-Ethylmalonyl-CoA (R09979, EC 5.1.99.1). Catalysed by methylmalonyl-CoA/ethylmalonyl-CoA epimerase: mce (QOZ81_002734).
* (S)-Methylmalonyl-CoA => (R)-Methylmalonyl-CoA. (R)-Methylmalonyl-CoA <=> (S)-Methylmalonyl-CoA (R02765, EC 5.1.99.1). Catalysed by methylmalonyl-CoA/ethylmalonyl-CoA epimerase: mce.
* 2-Phosphoglycolate => Glycolate. 2-Phosphoglycolate + H2O <=> Glycolate + Orthophosphate (R01334, EC 3.1.3.18). Catalysed by phosphoglycolate phosphatase: QOZ81_003075.
* Glycine => Ammonia. Glycine + Tetrahydrofolate + NAD+ <=> 5,10-Methylenetetrahydrofolate + Ammonia + CO2 + NADH + H+ (R01221, EC 1.4.1.27). Catalysed by glycine cleavage system P protein (glycine dehydrogenase) subunit 1: gcvPA (QOZ81_000140); dihydrolipoyl dehydrogenase: lpdA (QOZ81_003070); glycine cleavage system T protein (aminomethyltransferase): gcvT (QOZ81_001661); glycine cleavage system H protein: gcvH (QOZ81_001662).
* Formate <=> CO2. Formate + NAD+ <=> H+ + CO2 + NADH (R00519, EC 1.17.1.9). Catalysed by formate dehydrogenase iron-sulfur subunit: QOZ81_001116.
* Acetate => Acetyl-CoA. ATP + Acetate + CoA <=> AMP + Diphosphate + Acetyl-CoA (R00235, EC 6.2.1.1). Catalysed by acetyl-CoA synthetase: acs (QOZ81_000890).
* N-Formylderivatives => Formate. 10-Formyltetrahydrofolate + H2O <=> Formate + Tetrahydrofolate (R00944, EC 3.5.1.10). Catalysed by formyltetrahydrofolate deformylase: purU (QOZ81_002786).

This pathway is Glyoxylate and dicarboxylate metabolism - Geothrix sp. L227-G1.
KEGG pathway get00630
Class: Metabolism > Carbohydrate metabolism

Modules complete in this genome:
* Glyoxylate cycle (M00012)
